De Novo Triacylglycerol Biosynthesis TG(a-25:0/i-20:0/a-15:0) (SMP0039504, PW040408)

Organism: Homo sapiens
Category: Metabolic

Summary
A triglyceride (TG, triacylglycerol, TAG, or triacylglyceride) is an ester derived from glycerol and three fatty acids. Triglycerides are the main constituents of body fat in humans and other animals, as well as vegetable fat. They are also present in the blood to enable the bidirectional transference of adipose fat and blood glucose from the liver, and are a major component of human skin oils. (Wikipedia) De novo biosynthesis of triglycerides is also known as the phosphatidic acid pathway, and it is mainly associated with the liver and adipose tissue. All membrane-localized enzymes are coloured dark green in the image. First, dihydroxyacetone phosphate (or glycerone phosphate) from glycolysis is used by the cytosolic enzyme glycerol-3-phosphate dehydrogenase [NAD(+)] to synthesize sn-glycerol 3-phosphate. Second, the mitochondrial outer membrane enzyme glycerol-3-phosphate acyltransferase esterifies an acyl-group to the sn-1 position of sn-glycerol 3-phosphate to form 1-acyl-sn-glycerol 3-phosphate (lysophosphatidic acid or LPA). The next three steps are localized to the endoplasmic reticulum membrane. The enzyme 1-acyl-sn-glycerol-3-phosphate acyltransferase converts LPA into phosphatidic acid (1,2-diacyl-sn-glycerol 3-phosphate) by esterifying an acyl-group to the sn-2 position of the glycerol backbone. Next, magnesium-dependent phosphatidate phosphatase catalyzes the conversion of phosphatidic acid into diacylglycerol. Last, the enzyme diacylglycerol O-acyltransferase synthesizes triacylglycerol from diacylglycerol and a fatty acyl-CoA.

Reactions
1. NADH + Dihydroxyacetone phosphate + Hydrogen Ion => NAD + Glycerol 3-phosphate; catalyst: Glycerol-3-phosphate dehydrogenase [NAD(+)], cytoplasmic (GPD1)
2. Anteisopentacosanoyl-CoA + Glycerol 3-phosphate => Coenzyme A + LPA(a-25:0/0:0); catalyst: Glycerol-3-phosphate acyltransferase 1, mitochondrial (GPAM)
3. LPA(a-25:0/0:0) + Isoeicosanoyl-CoA => Coenzyme A + PA(a-25:0/i-20:0); catalyst: 1-acyl-sn-glycerol-3-phosphate acyltransferase alpha (AGPAT1)
4. PA(a-25:0/i-20:0) + Water => DG(a-25:0/i-20:0/0:0) + Phosphate; catalyst: Phosphatidate phosphatase LPIN1 (LPIN1)
5. DG(a-25:0/i-20:0/0:0) + Anteisopentadecanoyl-CoA => Coenzyme A + TG(a-25:0/i-20:0/a-15:0); catalyst: Diacylglycerol O-acyltransferase 1 (DGAT1)

Linked pathways
Glycolysis via Dihydroxyacetone phosphate

Proteins
Glycerol-3-phosphate acyltransferase 1, mitochondrial (GPAM, Q9HCL2); Glycerol-3-phosphate dehydrogenase [NAD(+)], cytoplasmic (GPD1, P21695); 1-acyl-sn-glycerol-3-phosphate acyltransferase alpha (AGPAT1, Q99943); Diacylglycerol O-acyltransferase 1 (DGAT1, O75907); Phosphatidate phosphatase LPIN1 (LPIN1, Q14693)

Metabolites
Anteisopentacosanoyl-CoA; Anteisopentadecanoyl-CoA; Coenzyme A; DG(a-25:0/i-20:0/0:0); Dihydroxyacetone phosphate; Glycerol 3-phosphate; Hydrogen Ion; Isoeicosanoyl-CoA; LPA(a-25:0/0:0); NAD; NADH; PA(a-25:0/i-20:0); Phosphate; TG(a-25:0/i-20:0/a-15:0); Water

References
PMID 18238778, PMID 21873652, PMID 16214399, PMID 8944226, PMID 24549054, PMID 7772607, PMID 14702039, PMID 17974005